Anaplerotic Reactions in an organism or community that the file does not name
Subsystem of MD3 (SystemsBioinformatics/pub-data), a genome-scale metabolic model of an organism or community that the file does not name. It holds 5 reactions and 6 genes.

reaction | equation | compartment | EC | gene rule | PMID
ICL: Isocitrate lyase | Isocitrate → Glyoxylate + Succinate | cytosol | 4.1.3.1 | BP2085 | -
MALS: Malate synthase | Acetyl-CoA + Glyoxylate + H2O → CoA + H+ + L-Malate | cytosol | 2.3.3.9 | BP3680 | -
ME2: Malic enzyme (NADP) | L-Malate + NADP+ → CO2 + NADPH + Pyruvate | cytosol | 1.1.1.40 | BP1120 | -
PPA: Inorganic diphosphatase | H2O + Diphosphate → H+ + 2 Phosphate | cytosol | 3.6.1.1 | BP1073 or BP1719 or BP2533 | -
PPA2: Inorganic triphosphatase | H2O + Inorganic triphosphate → H+ + Phosphate + Diphosphate | cytosol | 3.6.1.25 | BP1073 or BP1719 | -